Citrate cycle (TCA cycle) in an organism or community that the file does not name
Subsystem of sci_primary_model (kaist-sbml/gem), a genome-scale metabolic model of an organism or community that the file does not name. It holds 10 reactions and 20 genes.

1. fumarase, EC 4.2.1.2
   H2O + Fumarate <-> L-Malate  (cytoplasm)
   Genes: B446_05135 or B446_23595

2. malate dehydrogenase, EC 1.1.1.299, 1.1.1.37
   L-Malate + Nicotinamide adenine dinucleotide <-> H+ + Nicotinamide adenine dinucleotide - reduced + Oxaloacetate  (cytoplasm)
   Genes: B446_22630

3. citrate synthase, EC 2.3.3.1, 2.3.3.16, 2.3.3.3
   Oxaloacetate + Acetyl-CoA + H2O -> H+ + Coenzyme A + Citrate  (cytoplasm)
   Genes: B446_14505 or B446_27325 or B446_14505 or B446_27325 or B446_17175

4. aconitase (half-reaction A, Citrate hydro-lyase), EC 4.2.1.3
   Citrate <-> H2O + cis-Aconitate  (cytoplasm)
   Genes: B446_28170

5. aconitase (half-reaction B, Isocitrate hydro-lyase), EC 4.2.1.3
   H2O + cis-Aconitate <-> Isocitrate  (cytoplasm)
   Genes: B446_28170

6. isocitrate dehydrogenase (NADP), EC 1.1.1.42
   Nicotinamide adenine dinucleotide phosphate + Isocitrate <-> Nicotinamide adenine dinucleotide phosphate - reduced + CO2 + 2-Oxoglutarate  (cytoplasm)
   Genes: B446_31275

7. 2-Oxogluterate dehydrogenase, EC 1.2.1.52, 1.2.4.2, 1.8.1.4
   2-Oxoglutarate + Coenzyme A + Nicotinamide adenine dinucleotide -> Succinyl-CoA + Nicotinamide adenine dinucleotide - reduced + CO2  (cytoplasm)
   Genes: (B446_11430 and B446_19475 and B446_24845) or (B446_32095 and B446_11430) or B446_11425 or B446_32095 or B446_23075

8. succinyl-CoA synthetase (ADP-forming), EC 6.2.1.5
   ATP + Coenzyme A + Succinate <-> Succinyl-CoA + ADP + Phosphate  (cytoplasm)
   Genes: (B446_22575 and B446_22580) or (B446_22575 and B446_22580)

9. 2-Oxogluterate dehydrogenase (NADP via ferredoxin)
   Nicotinamide adenine dinucleotide phosphate + 2-Oxoglutarate + Coenzyme A -> Succinyl-CoA + Nicotinamide adenine dinucleotide phosphate - reduced + CO2  (cytoplasm)
   Genes: (B446_21645 and B446_21650) or (B446_05650 and B446_21645 and B446_21650)

10. Citrate lyase, EC 4.1.3.6
   Citrate -> Oxaloacetate + Acetate  (cytoplasm)
   Genes: B446_10660